Fatty acid elongation in Parvibaculum lavamentivorans (strain DS-1 / DSM 13023 / NCIMB 13966)
Subsystem of Path2Models BMID000000141938, a genome-scale metabolic model of Parvibaculum lavamentivorans (strain DS-1 / DSM 13023 / NCIMB 13966). It holds 26 reactions and 62 genes.
The model assigns no subsystems; reactions are grouped by the KEGG pathway of their KEGG reaction, so a group may be only a fragment of its pathway. Arrows are two-way because the pipeline did not curate directions.

reaction | equation | compartment | EC | gene rule | PMID
butanoyl-CoA:acetyl-CoA C-butanoyltransferase | CoA + 3-oxohexanoyl-CoA <-> acetyl-CoA(4-) + butanoyl-CoA | intracellular | 2.3.1.155, 2.3.1.16, 2.3.1.9 | Plav_0090 or Plav_0359 or Plav_0464 or Plav_0494 or Plav_1545 or Plav_1573 or Plav_1757 or Plav_2783 or Plav_3070 or Plav_3240 or Plav_2698 | -
Hexanoyl-CoA:acetyl-CoA C-acyltransferase | CoA + 3-oxooctanoyl-CoA <-> acetyl-CoA(4-) + hexanoyl-CoA | intracellular | 2.3.1.155, 2.3.1.16, 2.3.1.9 | Plav_2698 | -
Octanoyl-CoA:acetyl-CoA C-acyltransferase | CoA + 3-oxodecanoyl-CoA <-> acetyl-CoA(4-) + octanoyl-CoA(4-) | intracellular | 2.3.1.155, 2.3.1.16, 2.3.1.9 | Plav_2698 | -
Decanoyl-CoA:acetyl-CoA C-acyltransferase | CoA + 3-oxolauroyl-CoA <-> acetyl-CoA(4-) + decanoyl-CoA | intracellular | 2.3.1.155, 2.3.1.16, 2.3.1.9 | Plav_2698 | -
Lauroyl-CoA:acetyl-CoA C-acyltransferase | CoA + 3-oxotetradecanoyl-CoA <-> acetyl-CoA(4-) + lauroyl-CoA(4-) | intracellular | 2.3.1.155, 2.3.1.16, 2.3.1.9 | Plav_2698 | -
myristoyl-CoA:acetylCoA C-myristoyltransferase | CoA + 3-oxopalmitoyl-CoA(4-) <-> acetyl-CoA(4-) + myristoyl-CoA(4-) | intracellular | 2.3.1.155, 2.3.1.16, 2.3.1.9 | Plav_2698 | -
trans-Tetradec-2-enoyl-CoA reductase | H(+) + NADPH + trans-tetradec-2-enoyl-CoA <-> myristoyl-CoA(4-) + NADP(+) | intracellular | 1.3.1.38, 1.3.1.8 | Plav_0174 or Plav_0392 or Plav_0463 or Plav_0925 or Plav_1624 | -
hexadecanoyl-CoA:NADP+ trans-2-oxidoreductase | H(+) + (E)-hexadec-2-enoyl-CoA + NADPH <-> NADP(+) + palmitoyl-CoA | intracellular | 1.3.1.38, 1.3.1.8 | Plav_0174 or Plav_0392 or Plav_0463 or Plav_0925 or Plav_1624 | -
trans-Dodec-2-enoyl-CoA reductase | H(+) + NADPH + trans-dodec-2-enoyl-CoA(4-) <-> lauroyl-CoA(4-) + NADP(+) | intracellular | 1.3.1.38, 1.3.1.8 | Plav_0174 or Plav_0392 or Plav_0463 or Plav_0925 or Plav_1624 | -
trans-Dec-2-enoyl-CoA reductase | H(+) + trans-dec-2-enoyl-CoA + NADPH <-> decanoyl-CoA + NADP(+) | intracellular | 1.3.1.38, 1.3.1.8 | Plav_0174 or Plav_0392 or Plav_0463 or Plav_0925 or Plav_1624 | -
trans-Oct-2-enoyl-CoA reductase | H(+) + NADPH + trans-oct-2-enoyl-CoA <-> octanoyl-CoA(4-) + NADP(+) | intracellular | 1.3.1.38, 1.3.1.8 | Plav_0174 or Plav_0392 or Plav_0463 or Plav_0925 or Plav_1624 | -
trans-Hex-2-enoyl-CoA reductase | H(+) + NADPH + trans-hex-2-enoyl-CoA <-> NADP(+) + hexanoyl-CoA | intracellular | 1.3.1.38, 1.3.1.8 | Plav_0174 or Plav_0392 or Plav_0463 or Plav_0925 or Plav_1624 | -
acyl-CoA:NADP+ 2-oxidoreductase | H(+) + trans-2,3-didehydroacyl-CoA + NADPH <-> acyl-CoA + NADP(+) | intracellular | 1.3.1.37, 1.3.1.38, 1.3.1.8, 1.3.1.93 | MetaCyc_GHQA_1639_MONOMER | -
Palmitoyl-CoA hydrolase | H2O + palmitoyl-CoA <-> H(+) + palmitate + CoA | intracellular | 3.1.2.2, 3.1.2.22 | Plav_2850 or Plav_1392 or Plav_0804 or MetaCyc_GHQA_2885_MONOMER | -
(S)-hydroxyhexanoyl-CoA:NAD+ oxidoreductase | H(+) + NADH(2-) + 3-oxohexanoyl-CoA <-> (S)-3-hydroxyhexanoyl-CoA + NAD(+) | intracellular | 1.1.1.211, 1.1.1.35 | Plav_0465 or Plav_1949 | -
(S)-Hydroxyhexanoyl-CoA hydro-lyase | H2O + trans-hex-2-enoyl-CoA <-> (S)-3-hydroxyhexanoyl-CoA | intracellular | 4.2.1.-, 4.2.1.17, 4.2.1.74 | Plav_0465 or Plav_0474 or Plav_0566 or Plav_1018 or Plav_1365 or Plav_1403 or Plav_1685 or Plav_1794 or Plav_2642 or Plav_2899 or Plav_3661 | -
(S)-hydroxyoctanoyl-CoA:NAD+ oxidoreductase | H(+) + NADH(2-) + 3-oxooctanoyl-CoA <-> (S)-3-hydroxyoctanoyl-CoA + NAD(+) | intracellular | 1.1.1.211, 1.1.1.35 | Plav_0465 or Plav_1949 | -
(S)-Hydroxyoctanoyl-CoA hydro-lyase | H2O + trans-oct-2-enoyl-CoA <-> (S)-3-hydroxyoctanoyl-CoA | intracellular | 4.2.1.17, 4.2.1.74 | Plav_0465 or Plav_0474 or Plav_0566 or Plav_1018 or Plav_1365 or Plav_1403 or Plav_1685 or Plav_1794 or Plav_2642 or Plav_2899 or Plav_3661 | -
(S)-hydroxydecanoyl-CoA:NAD+ oxidoreductase | H(+) + NADH(2-) + 3-oxodecanoyl-CoA <-> (S)-3-hydroxydecanoyl-CoA + NAD(+) | intracellular | 1.1.1.211, 1.1.1.35 | Plav_0465 or Plav_1949 | -
(S)-Hydroxydecanoyl-CoA hydro-lyase | H2O + trans-dec-2-enoyl-CoA <-> (S)-3-hydroxydecanoyl-CoA | intracellular | 4.2.1.17, 4.2.1.74 | Plav_0465 or Plav_0474 or Plav_0566 or Plav_1018 or Plav_1365 or Plav_1403 or Plav_1685 or Plav_1794 or Plav_2642 or Plav_2899 or Plav_3661 or MetaCyc_GHQA_225_MONOMER or MetaCyc_GHQA_371_MONOMER or MetaCyc_GHQA_481_MONOMER or MetaCyc_GHQA_488_MONOMER or MetaCyc_GHQA_576_MONOMER or MetaCyc_GHQA_649_MONOMER or MetaCyc_GHQA_820_MONOMER or MetaCyc_GHQA_821_MONOMER or MetaCyc_GHQA_861_MONOMER or MetaCyc_GHQA_1030_MONOMER or MetaCyc_GHQA_1040_MONOMER or MetaCyc_GHQA_1075_MONOMER or MetaCyc_GHQA_1136_MONOMER or MetaCyc_GHQA_1381_MONOMER or MetaCyc_GHQA_1420_MONOMER or MetaCyc_GHQA_1585_MONOMER or MetaCyc_GHQA_1704_MONOMER or MetaCyc_GHQA_1798_MONOMER or MetaCyc_GHQA_1802_MONOMER or MetaCyc_GHQA_1820_MONOMER or MetaCyc_GHQA_2650_MONOMER or MetaCyc_GHQA_2666_MONOMER or MetaCyc_GHQA_2670_MONOMER or MetaCyc_GHQA_2672_MONOMER or MetaCyc_GHQA_2935_MONOMER or MetaCyc_GHQA_2972_MONOMER or MetaCyc_GHQA_3301_MONOMER or MetaCyc_GHQA_3302_MONOMER or MetaCyc_GHQA_3707_MONOMER | -
(S)-3-hydroxydodecanoyl-CoA:NAD+ oxidoreductase | H(+) + NADH(2-) + 3-oxolauroyl-CoA <-> (S)-3-hydroxylauroyl-CoA + NAD(+) | intracellular | 1.1.1.211, 1.1.1.35 | Plav_0465 or Plav_1949 | -
(S)-3-Hydroxydodecanoyl-CoA hydro-lyase | H2O + trans-dodec-2-enoyl-CoA(4-) <-> (S)-3-hydroxylauroyl-CoA | intracellular | 4.2.1.17, 4.2.1.74 | Plav_0465 or Plav_0474 or Plav_0566 or Plav_1018 or Plav_1365 or Plav_1403 or Plav_1685 or Plav_1794 or Plav_2642 or Plav_2899 or Plav_3661 | -
(S)-3-Hydroxytetradecanoyl-CoA:NAD+ oxidoreductase | H(+) + NADH(2-) + 3-oxotetradecanoyl-CoA <-> (S)-3-hydroxytetradecanoyl-CoA + NAD(+) | intracellular | 1.1.1.211, 1.1.1.35 | Plav_0465 or Plav_1949 | -
(S)-3-Hydroxytetradecanoyl-CoA hydro-lyase | H2O + trans-tetradec-2-enoyl-CoA <-> (S)-3-hydroxytetradecanoyl-CoA | intracellular | 4.2.1.17, 4.2.1.74 | Plav_0465 or Plav_0474 or Plav_0566 or Plav_1018 or Plav_1365 or Plav_1403 or Plav_1685 or Plav_1794 or Plav_2642 or Plav_2899 or Plav_3661 | -
(S)-3-Hydroxyhexadecanoyl-CoA:NAD+ oxidoreductase | H(+) + NADH(2-) + 3-oxopalmitoyl-CoA(4-) <-> NAD(+) + (S)-3-hydroxypalmitoyl-CoA | intracellular | 1.1.1.211, 1.1.1.35 | Plav_0465 or Plav_1949 | -
(S)-3-Hydroxyhexadecanoyl-CoA hydro-lyase | H2O + (E)-hexadec-2-enoyl-CoA <-> (S)-3-hydroxypalmitoyl-CoA | intracellular | 4.2.1.17, 4.2.1.74 | Plav_0465 or Plav_0474 or Plav_0566 or Plav_1018 or Plav_1365 or Plav_1403 or Plav_1685 or Plav_1794 or Plav_2642 or Plav_2899 or Plav_3661 | -